Cardiolipin Biosynthesis CL(a-13:0/20:0/i-22:0/i-24:0) (SMP0711424)

Organism: Rattus norvegicus
Category: Metabolite Pathway / Metabolic
Propagated by homology from SMP0246010

Description
Cardiolipin (CL) is an important component of the inner mitochondrial membrane where it constitutes about 20% of the total lipid composition. It is essential for the optimal function of numerous enzymes that are involved in mitochondrial energy metabolism (Wikipedia). Cardiolipin biosynthesis occurs mainly in the mitochondria, but there also exists an alternative synthesis route for CDP-diacylglycerol that takes place in the endoplasmic reticulum. This second route may supplement this pathway. All membrane-localized enzymes are coloured dark green in the image. First, dihydroxyacetone phosphate (or glycerone phosphate) from glycolysis is used by the cytosolic enzyme glycerol-3-phosphate dehydrogenase [NAD(+)] to synthesize sn-glycerol 3-phosphate. Second, the mitochondrial outer membrane enzyme glycerol-3-phosphate acyltransferase esterifies an acyl-group to the sn-1 position of sn-glycerol 3-phosphate to form 1-acyl-sn-glycerol 3-phosphate (lysophosphatidic acid or LPA). Third, the enzyme 1-acyl-sn-glycerol-3-phosphate acyltransferase converts LPA into phosphatidic acid (PA or 1,2-diacyl-sn-glycerol 3-phosphate) by esterifying an acyl-group to the sn-2 position of the glycerol backbone. PA is then transferred to the inner mitochondrial membrane to continue cardiolipin synthesis. Fourth, magnesium-dependent phosphatidate cytidylyltransferase catalyzes the conversion of PA into CDP-diacylglycerol. Fifth, CDP-diacylglycerol--glycerol-3-phosphate 3-phosphatidyltransferase synthesizes phosphatidylglycerophosphate (PGP). Sixth, phosphatidylglycerophosphatase and protein-tyrosine phosphatase dephosphorylates PGP to form phosphatidylglycerol (PG). Last, cardiolipin synthase catalyzes the synthesis of cardiolipin by transferring a phosphatidyl group from a second CDP-diacylglycerol to PG. It requires a divalent metal cation cofactor.

References
PMID 15057822, PMID 22673903, PMID 15489334, PMID 15632090